AGORA2 Escherichia coli 95 0943: Lipopolysaccharide biosynthesis
Organism: Escherichia coli 95 0943
30 reactions and 33 genes.

reaction | equation | compartment | EC | gene rule | PMID
3-deoxy-D-manno-octulosonic-acid 8-phosphate synthease, reversible | D-Arabinose 5-phosphate + H2O + Phosphoenolpyruvate <-> 3-Deoxy-D-manno-octulosonate 8-phosphate + phosphate | cytosol | 2.5.1.55 | EC950943_RS16465 | -
3-deoxy-manno-octulosonate-8-phosphatase | H2O + 3-Deoxy-D-manno-octulosonate 8-phosphate -> 3-Deoxy-D-manno-2-octulosonate + phosphate | cytosol | 3.1.3.45 | EC950943_RS05615 | -
3-deoxy-manno-octulosonate cytidylyltransferase | CTP + 3-Deoxy-D-manno-2-octulosonate -> CMP-3-deoxy-D-manno-octulosonate + Diphosphate | cytosol | 2.7.7.38 | (EC950943_RS19460 or WP_000011613.1) or (EC950943_RS15175 or WP_000890958.1 or EC950943_RS23355 or WP_000922446.1) | -
3-deoxy-D-manno-octulosonic acid transferase | CMP-3-deoxy-D-manno-octulosonate + KDO-lipid IV(A) <-> CMP + H+ + KDO(2)-lipid IV(A) | cytosol | 2.4.99.13 | - | -
Endotoxin Synthesis (lauroyl transferase) | Dodecanoyl-ACP (n-C12:0ACP) + KDO(2)-lipid IV(A) -> acyl carrier protein + KDO(2)-lipid IV(A) with laurate | cytosol | 2.3.1.- | EC950943_RS09765 or EC950943_RS00190 or EC950943_RS12780 or EC950943_RS17690 | -
Endotoxin Synthesis (myristoyl transferase) | KDO(2)-lipid IV(A) with laurate + Myristoyl-ACP (n-C14:0ACP) -> acyl carrier protein + KDO(2)-lipid (A) | cytosol | 2.3.1.- | - | -
heptosyltransferase I (LPS core synthesis) | ADP-L-glycero-D-manno-heptose + KDO(2)-lipid (A) -> ADP + H+ + heptosyl-kdo2-lipidA | cytosol | 2.4.1.- | EC950943_RS03545 | -
heptosyltransferase II (LPS core synthesis) | ADP-L-glycero-D-manno-heptose + heptosyl-kdo2-lipidA -> ADP + H+ + heptosyl-heptosyl-kdo2-lipidA | cytosol | 2.4.1.- | EC950943_RS03550 | -
LPS heptose kinase I (LPS core synthesis) | ATP + heptosyl-heptosyl-kdo2-lipidA -> ADP + H+ + phospho-heptosyl-heptosyl-kdo2-lipidA | cytosol | 2.7.1.166 | EC950943_RS03520 | -
heptosyltransferase III (LPS core synthesis) | ADP-L-glycero-D-manno-heptose + phospho-heptosyl-heptosyl-kdo2-lipidA -> ADP + H+ + heptosyl-phospho-heptosyl-heptosyl-kdo2-lipidA | cytosol | 2.4.1.- | EC950943_RS03510 | -
LPS heptose kinase II (LPS core synthesis) | ATP + heptosyl-phospho-heptosyl-heptosyl-kdo2-lipidA -> ADP + H+ + phospho-heptosyl-phospho-heptosyl-heptosyl-kdo2-lipidA | cytosol | 2.7.1.167 | EC950943_RS0127905 | -
3-deoxy-D-manno-octulosonic acid transferase III (LPS core biosynthesis) | CMP-3-deoxy-D-manno-octulosonate + phospho-heptosyl-phospho-heptosyl-heptosyl-kdo2-lipidA -> CMP + H+ + kdo-phospho-heptosyl-phospho-heptosyl-heptosyl-kdo2-lipidA | cytosol | 2.4.99.12 | - | -
rhamnosyltransferase I (LPS core biosynthesis) | dTDP-L-rhamnose + kdo-phospho-heptosyl-phospho-heptosyl-heptosyl-kdo2-lipidA -> dTDP + H+ + inner core oligosaccharide lipid A (E coli) | cytosol | 2.4.1.- | - | -
glucosyltransferase I (LPS core synthesis) | inner core oligosaccharide lipid A (E coli) + UDPglucose -> glucosyl-inner core oligosaccharide lipid A + H+ + UDP | cytosol | 2.4.1.- | EC950943_RS03515 | -
galactosyltransferase I (LPS core synthesis) | glucosyl-inner core oligosaccharide lipid A + UDPglucose -> galactosyl-glucosyl-inner core oligosaccharide lipid A + H+ + UDP | cytosol | 2.4.1.- | - | -
glucosyltransferase II (LPS core synthesis) | galactosyl-glucosyl-inner core oligosaccharide lipid A + UDPglucose -> glucosyl-galactosyl-glucosyl-inner core oligosaccharide lipid A + H+ + UDP | cytosol | 2.4.1.- | EC950943_RS03525 | -
glucosyltransferase III (LPS core synthesis) | glucosyl-galactosyl-glucosyl-inner core oligosaccharide lipid A + UDPglucose -> glucosyl-glucosyl-galactosyl-glucosyl-inner core oligosaccharide lipid A + H+ + UDP | cytosol | 2.4.1.- | - | -
heptosyltransferase IV (LPS core synthesis) | ADP-L-glycero-D-manno-heptose + glucosyl-glucosyl-galactosyl-glucosyl-inner core oligosaccharide lipid A -> ADP + core oligosaccharide lipid A + H+ | cytosol | 2.4.1.56 | EC950943_RS03535 | -
3-deoxy-D-manno-octulosonic acid transferase | CMP-3-deoxy-D-manno-octulosonate + 2,3,23-Tetrakis(beta-hydroxymyristoyl)-D-glucosaminyl-1,6-beta-D-glucosamine 1,4-bisphosphate -> CMP + H+ + KDO-lipid IV(A) | cytosol | 2.4.99.12 | - | -
sedoheptulose 7-phosphate isomerase (reversible) | Sedoheptulose 7-phosphate <-> D-Glycero-D-manno-heptose 7-phosphate | cytosol | 5.3.1.- | - | -
D-glycero-D-manno-heptose 7-phosphate kinase | ATP + D-Glycero-D-manno-heptose 7-phosphate -> ADP + D-Glycero-D-manno-heptose 1,7-bisphosphate + H+ | cytosol | 2.7.1.167, 2.7.7.70 | - | -
D-glycero-D-manno-heptose 1,7-bisphosphate phosphatase | D-Glycero-D-manno-heptose 1,7-bisphosphate + H2O -> D-Glycero-D-manno-heptose 1-phosphate + phosphate | cytosol | 3.1.3.82, 3.1.3.83 | EC950943_RS23225 or WP_001302045.1 | -
D-glycero-D-manno-hepose 1-phosphate adenyltransferase | ATP + D-Glycero-D-manno-heptose 1-phosphate + H+ -> ADP-D-glycero-D-manno-heptose + Diphosphate | cytosol | 2.7.1.167, 2.7.7.70 | - | -
ADP-D-glycero-D-manno-heptose epimerase | ADP-D-glycero-D-manno-heptose -> ADP-L-glycero-D-manno-heptose | cytosol | 5.1.3.20 | EC950943_RS03555 or (WP_001301833.1 or WP_010917885.1) | -
dTDP-4-dehydrorhamnose reductase, reversible | dTDP-4-dehydro-6-deoxy-L-mannose(2-) + H+ + NADPH <-> dTDP-L-rhamnose + NADP+ | cytosol | 1.1.1.133 | - | -
UDP-3-O-acetylglucosamine deacetylase | H2O + UDP-3-O-(3-hydroxytetradecanoyl)-N-acetylglucosamine -> Acetate + UDP-3-O-(3-hydroxytetradecanoyl)-D-glucosamine | cytosol | 3.5.1.108 | EC950943_RS23710 or WP_000595482.1 | -
UDP-3-O-(3-hydroxymyristoyl)glucosamine acyltransferase | (R)-3-Hydroxytetradecanoyl-[acyl-carrier protein] + UDP-3-O-(3-hydroxytetradecanoyl)-D-glucosamine -> acyl carrier protein + H+ + UDP-2,3-bis(3-hydroxytetradecanoyl)glucosamine | cytosol | 2.3.1.191 | EC950943_RS23335 | -
Lipid A disaccaride synthase | 2,3-Bis(3-hydroxytetradecanoyl)-beta-D-glucosaminyl 1-phosphate + UDP-2,3-bis(3-hydroxytetradecanoyl)glucosamine -> H+ + Lipid A Disaccharide + UDP | cytosol | 2.4.1.182 | WP_000139661.1 or EC950943_RS23320 | -
Tetraacyldisaccharide 4kinase | ATP + Lipid A Disaccharide -> ADP + H+ + 2,3,23-Tetrakis(beta-hydroxymyristoyl)-D-glucosaminyl-1,6-beta-D-glucosamine 1,4-bisphosphate | cytosol | 2.7.1.130 | EC950943_RS19475 or WP_000570541.1 | -
UDP-sugar hydrolase | H2O + UDP-2,3-bis(3-hydroxytetradecanoyl)glucosamine -> 2 H+ + 2,3-Bis(3-hydroxytetradecanoyl)-beta-D-glucosaminyl 1-phosphate + UMP | cytosol | 3.6.1.45 | EC950943_RS21390 | -